One subsystem of Generated by homology with MetaCyc database (JunGeng/Microbiota-D3), a genome-scale metabolic model of Roseburia hominis: 3 reactions and 4 genes.

1. adenylosuccinate synthetase;adenylosuccinate synthase, EC 6.3.4.4
   GTP + IMP + L-aspartate -> adenylo-succinate + GDP + 2 H+ + phosphate  (system)
   Genes: WP_014078455.1 or WP_044024949.1

2. adenylosuccinate lyase, EC 4.3.2.2
   adenylo-succinate <-> AMP + fumarate  (system)
   Genes: WP_014079205.1

3. adenylate kinase;AMP kinase, EC 2.7.4.3
   AMP + ATP <-> 2 ADP  (system)
   Genes: WP_014080972.1

Subsystem: adenosine ribonucleotides de novo biosynthesis